One subsystem of AGORA2 Salmonella enterica subsp enterica serovar Agona str SL483, a genome-scale metabolic model of Salmonella enterica subsp enterica serovar Agona str SL483, version 2.01: 13 reactions and 24 genes.

1. Alanyl Aminopeptidase (Cys-Gly), EC 3.4.11.1, 3.4.11.2, 3.4.11.23, 3.4.13.-, 3.4.13.18
   L-cysteinylglycine + H2O => L-cysteine + Glycine  (cytosol)
   Genes: (WP_001018214.1 or SEAG_RS01455) or SEAG_RS22710 or SEAG_RS05050 or SEAG_RS01885 or SEAG_RS04460 or (WP_000133541.1 or SEAG_RS12965) or (SEAG_RS23065 or SEAG_RS04460)

2. Gamma-Glutamylcysteine Synthetase, EC 6.3.2.2
   ATP + L-cysteine + L-glutamate => ADP + gamma-L-Glutamyl-L-cysteine + H+ + phosphate  (cytosol)
   Genes: SEAG_RS14130 or WP_000611821.1 or WP_001196911.1

3. Glutathione Synthetase, EC 6.3.2.3
   ATP + gamma-L-Glutamyl-L-cysteine + Glycine => ADP + Reduced glutathione + H+ + phosphate  (cytosol)
   Genes: WP_000593248.1 or SEAG_RS15600

4. Glutathione: 15-HPETE oxidoreductase
   15(S)-HPETE(1-) + 2 Reduced glutathione <=> Oxidized glutathione + H2O + (15S)-15-Hydroxy-5,8,11-cis-13-trans-eicosatetraenoate  (cytosol)
   Genes: SEAG_RS08920 or WP_001181566.1

5. glutathione disulfide reductase, EC 1.8.1.7
   2 Reduced glutathione + NADP+ <=> Oxidized glutathione + H+ + NADPH  (cytosol)
   Genes: SEAG_RS18165

6. Glutathione Peroxidase, EC 1.11.1.9
   2 Reduced glutathione + Hydrogen peroxide => Oxidized glutathione + 2 H2O  (cytosol)
   Genes: (WP_001181566.1 or SEAG_RS08920) or (WP_001181566.1 or SEAG_RS08920)

7. Glutathione:poly(4-glutamyl-cysteinyl)glycine 4-glutamylcysteinyltransferase
   (gamma-Glutamylcysteine)n-glycine + Reduced glutathione <=> [Glu(-Cys)]n+1-Gly + Glycine  (cytosol)
   Genes: WP_000805111.1

8. (5-L-Glutamyl)-L-Amino-Acid 5-Glutamyltransferase (Cyclizing), EC 2.3.2.4
   gamma-L-Glutamyl-L-cysteine => 5-oxoprolinate + L-cysteine  (cytosol)
   Genes: WP_001219167.1

9. 5-Oxoproline Amidohydrolase (ATP-Hydrolysing) (Ir), EC 3.5.2.9
   5-oxoprolinate + ATP + 2 H2O => ADP + L-glutamate + H+ + phosphate  (cytosol)
   Genes: SEAG_RS15510 or WP_000105550.1

10. (5-Glutamyl)-peptide:amino-acid 5-glutamyltransferase, EC 2.3.2.2
   L-3-Cyanoalanine + L-glutamate + H+ <=> gamma-Glutamyl-beta-cyanoalanine + H2O  (cytosol)
   Genes: SEAG_RS17935

11. (5-Glutamyl)-peptide:amino-acid 5-glutamyltransferase, EC 2.3.2.2
   L-3-Cyanoalanine + L-glutamate + 2 H+ => gamma-Glutamyl-3-aminopropiononitrile + CO2 + H2O  (cytosol)
   Genes: SEAG_RS17935

12. Gamma-glutamyltransferase, EC 2.3.2.2
   L-cysteinylglycine + L-glutamate => Reduced glutathione + H2O  (cytosol)
   Genes: SEAG_RS17935

13. trypanothione:hydroperoxide oxidoreductase
   N1,N8-Bis(glutathionyl)spermidine + Hydroperoxide <=> H2O + ROH + Trypanothione disulfide  (cytosol)
   Genes: WP_000152297.1 or WP_001068686.1

Genes: SEAG_RS17935, WP_001018214.1, SEAG_RS01455, SEAG_RS22710, SEAG_RS05050, SEAG_RS01885, SEAG_RS04460, WP_000133541.1, SEAG_RS12965, SEAG_RS23065, SEAG_RS14130, WP_000611821.1, WP_001196911.1, SEAG_RS08920, WP_001181566.1, SEAG_RS18165, WP_000593248.1, SEAG_RS15600, SEAG_RS15510, WP_000105550.1, WP_000805111.1, WP_000152297.1, WP_001068686.1, WP_001219167.1

Subsystem: Glutathione metabolism